A KEGG organism pathway
Organism: Streptomyces sp. RPA4-2 (Prokaryotes > Bacteria > Actinomycetota > Streptomyces)
Projected from a reference pathway through KEGG orthologs, so not all of it need apply to this organism.

[Reactions]
  Dolichyl phosphate D-mannose + [Protein]-L-serine <=> Dolichyl phosphate + G13027 (R07620, EC 2.4.1.109). Catalysed by dolichyl-phosphate-mannose-protein mannosyltransferase: HEP85_17450.

This pathway is Other types of O-glycan biosynthesis - Streptomyces sp. RPA4-2.
KEGG pathway srpz00514
Class: Metabolism > Glycan biosynthesis and metabolism
